Skeletal Muscle ['T1(81436)'] (ACabbia/tissueModels-distance): Ubiquinone Biosynthesis
Organism: an organism or community that the file does not name
14 reactions and 4 genes.
The model file names no subsystems; reactions are grouped by the subsystem or pathway that their identifiers have in BiGG, VMH, KEGG or MetaCyc, so a group may be only a fragment of its pathway.

1. 3-(4-hydroxyphenyl-)lactate formation (34HPLFM), EC 1.1.1.222, 1.1.1.237
   3-(4-hydroxyphenyl)pyruvate + H+ + NADH(2-) => 3-(4-hydroxyphenyl)lactate + NAD(1-)  (mitochondrion)

2. 4-hydroxycinnamate formation (T4HCINNMFM), EC 4.2.1.-
   3-(4-hydroxyphenyl)lactate => trans-4-coumarate + H2O  (mitochondrion)

3. p-coumaroyl-CoA formation (COUCOAFm), EC 6.2.1.12
   trans-4-coumarate + ATP(4-) + coenzyme A(4-) => AMP(2-) + 4-coumaroyl-CoA(4-) + diphosphate(3-)  (mitochondrion)

4. 4-hydroxybenzoyl-CoA formation (4HBZCOAFm)
   coenzyme A(4-) + 4-coumaroyl-CoA(4-) + H2O + NAD(1-) => 4-hydroxybenoyl-CoA + acetyl-CoA(4-) + H+ + NADH(2-)  (mitochondrion)

5. 4-hydroxybenzoate formation (4HBZFm), EC 3.1.2.23
   4-hydroxybenoyl-CoA + H2O => 4-hydroxybenzoate + coenzyme A(4-) + H+  (mitochondrion)

6. Hydroxybenzoate Decaprenyltransferase (HBZOPT10m), EC 2.5.1.39
   4-hydroxybenzoate + all trans Decaprenyl diphosphate => 4-hydroxy-3-all-trans-decaprenylbenzoic acid + diphosphate(3-)  (mitochondrion)
   Genes: HGNC:25223

7. Hydroxylation of 3-Decaprenyl-4-hydroxybenzoate (NADH) (3DPHBH1)
   4-hydroxy-3-all-trans-decaprenylbenzoic acid + H+ + NADH(2-) + dioxygen => 3-decaprenyl-4,5-dihydroxybenzoic acid + H2O + NAD(1-)  (mitochondrion)

8. dihydroxydecaprenylbenzoate methyltransferase (DHDPBMTm)
   3-decaprenyl-4,5-dihydroxybenzoic acid + S-adenosyl-L-methionine => 3-decaprenyl-4-hydroxy-5-methoxybenzoic acid + S-adenosyl-L-homocysteine + H+  (mitochondrion)
   Genes: HGNC:18175

9. 3-Decaprenyl-4-hydroxy-5-methoxybenzoate  decarboxylation (DPHMBDCm), EC 4.1.1
   3-decaprenyl-4-hydroxy-5-methoxybenzoic acid + H+ => 2-decaprenyl-6-methoxyphenol + CO2  (mitochondrion)

10. Ubiquinone biosynthesis monooxgenase COQ6 (COQ6m)
   2-decaprenyl-6-methoxyphenol + dioxygen => 2-decaprenyl-6-methoxy-1,4-benzoquinone + H2O  (mitochondrion)
   Genes: HGNC:20233

11. Ubiquinone biosynthesis methyltransferase COQ5 (COQ5m)
   2-decaprenyl-6-methoxy-1,4-benzoquinone + S-adenosyl-L-methionine => 2-decaprenyl-6-methoxy-3-methyl-1,4-benzoquinone + S-adenosyl-L-homocysteine + H+  (mitochondrion)

12. Ubiquinone biosynthesis COQ7 (COQ7m)
   2-decaprenyl-6-methoxy-3-methyl-1,4-benzoquinone + H+ + NADPH(4-) + dioxygen => 2-decaprenyl-5-hydroxy-6-methoxy-3-methyl-1,4-benzoquinone + H2O + NADP(3-)  (mitochondrion)
   Genes: HGNC:2244

13. methyltransferase COQ3 (COQ3m)
   2-decaprenyl-5-hydroxy-6-methoxy-3-methyl-1,4-benzoquinone + S-adenosyl-L-methionine => S-adenosyl-L-homocysteine + H+ + coenzyme Q10  (mitochondrion)
   Genes: HGNC:18175

14. Hydroxylation of 3-Decaprenyl-4-hydroxybenzoate (NADPH) (3DPHBH2)
   4-hydroxy-3-all-trans-decaprenylbenzoic acid + H+ + NADPH(4-) + dioxygen => 3-decaprenyl-4,5-dihydroxybenzoic acid + H2O + NADP(3-)  (mitochondrion)